AGORA2 Acinetobacter baumannii OIFC047: Inositol phosphate metabolism
Organism: Acinetobacter baumannii OIFC047
3 reactions and 1 gene.

1. Myo-Inositol 1-Phosphatase (MI1PP), EC 3.1.3.25
   H2O + 1D-myo-inositol 1-phosphate(2-) -> myo-inositol + phosphate  (cytosol)
   Genes: ACIN5047_RS04515

2. Myo-Inositol 3-Phosphatase (MI3PP), EC 3.1.3.25
   H2O + 1D-myo-inositol 3-phosphate(2-) -> myo-inositol + phosphate  (cytosol)
   Genes: ACIN5047_RS04515

3. Myo-Inositol 4-Phosphatase (MI4PP), EC 3.1.3.25
   H2O + 1D-myo-inositol 4-phosphate(2-) -> myo-inositol + phosphate  (cytosol)
   Genes: ACIN5047_RS04515